Organism: Mus musculus
Category: Metabolic
Propagated by homology from PW033490

Summary
A triglyceride (TG, triacylglycerol, TAG, or triacylglyceride) is an ester derived from glycerol and three fatty acids. Triglycerides are the main constituents of body fat in humans and other animals, as well as vegetable fat. They are also present in the blood to enable the bidirectional transference of adipose fat and blood glucose from the liver, and are a major component of human skin oils (Wikipedia). De novo biosynthesis of triglycerides is also known as the phosphatidic acid pathway, and it is mainly associated with the liver and adipose tissue. All membrane-localized enzymes are coloured dark green in the image. First, dihydroxyacetone phosphate (or glycerone phosphate) from glycolysis is used by the cytosolic enzyme glycerol-3-phosphate dehydrogenase [NAD(+)] to synthesize sn-glycerol 3-phosphate. Second, the mitochondrial outer membrane enzyme glycerol-3-phosphate acyltransferase esterifies an acyl-group to the sn-1 position of sn-glycerol 3-phosphate to form 1-acyl-sn-glycerol 3-phosphate (lysophosphatidic acid or LPA). The next three steps are localized to the endoplasmic reticulum membrane. The enzyme 1-acyl-sn-glycerol-3-phosphate acyltransferase converts LPA into phosphatidic acid (1,2-diacyl-sn-glycerol 3-phosphate) by esterifying an acyl-group to the sn-2 position of the glycerol backbone. Next, magnesium-dependent phosphatidate phosphatase catalyzes the conversion of phosphatidic acid into diacylglycerol. Last, the enzyme diacylglycerol O-acyltransferase synthesizes triacylglycerol from diacylglycerol and a fatty acyl-CoA.

Proteins
Diacylglycerol O-acyltransferase 1 (Dgat1, Q9Z2A7); Glycerol-3-phosphate acyltransferase 1, mitochondrial (Gpam, Q61586); Phosphatidate phosphatase LPIN1 (Lpin1, Q91ZP3); 1-acyl-sn-glycerol-3-phosphate acyltransferase beta (Agpat2, Q8K3K7); Glycerol-3-phosphate dehydrogenase [NAD(+)], cytoplasmic (Gpd1, P13707)

Metabolites
Coenzyme A; DG(14:1(9Z)/20:3(8Z,11Z,14Z)/0:0); Dihomo-gamma-Linolenoyl-CoA; Dihydroxyacetone phosphate; Erucoyl-CoA; Glycerol 3-phosphate; Hydrogen Ion; LPA(14:1(9Z)/0:0); Myristoleoyl-CoA; NAD; NADH; PA(14:1(9Z)/20:3(8Z,11Z,14Z)); Phosphate; TG(14:1(9Z)/20:3(8Z,11Z,14Z)/22:1(13Z)); Water

Reactions and transport
1. NADH + Dihydroxyacetone phosphate + Hydrogen Ion => NAD + Glycerol 3-phosphate; catalysed by Glycerol-3-phosphate dehydrogenase [NAD(+)], cytoplasmic (Gpd1)
2. Myristoleoyl-CoA + Glycerol 3-phosphate => Coenzyme A + LPA(14:1(9Z)/0:0); catalysed by Glycerol-3-phosphate acyltransferase 1, mitochondrial (Gpam)
3. Transport: LPA(14:1(9Z)/0:0) [Mitochondrial Outer Membrane] => LPA(14:1(9Z)/0:0) [Endoplasmic Reticulum Membrane]
4. Dihomo-gamma-Linolenoyl-CoA + LPA(14:1(9Z)/0:0) => Coenzyme A + PA(14:1(9Z)/20:3(8Z,11Z,14Z)); catalysed by 1-acyl-sn-glycerol-3-phosphate acyltransferase beta (Agpat2)
5. PA(14:1(9Z)/20:3(8Z,11Z,14Z)) + Water => DG(14:1(9Z)/20:3(8Z,11Z,14Z)/0:0) + Phosphate; catalysed by Phosphatidate phosphatase LPIN1 (Lpin1)
6. DG(14:1(9Z)/20:3(8Z,11Z,14Z)/0:0) + Erucoyl-CoA => Coenzyme A + TG(14:1(9Z)/20:3(8Z,11Z,14Z)/22:1(13Z)); catalysed by Diacylglycerol O-acyltransferase 1 (Dgat1)

Linked pathways
Glycolysis via Dihydroxyacetone phosphate

References
PMID 8944226

Pathway: De Novo Triacylglycerol Biosynthesis TG(14:1(9Z)/20:3(8Z,11Z,14Z)/22:1(13Z)) (SMP0064658, PW065668)